formaldehyde assimilation II (assimilatory RuMP Cycle) in [Clostridium] innocuum
Subsystem of I46 (AGStecher/OMM12-Resource), a genome-scale metabolic model of [Clostridium] innocuum. It holds 21 reactions and 5 genes.

- ATP + D-fructose-6-phosphate => H+ + ADP + D-fructose-1,6-bisphosphate in the cytosol. ATP:D-fructose-6-phosphate 1-phosphotransferase (EC 2.7.1.11), encoded by QQR26884_1. KEGG R00756; MetaNetX MNXR106666.
- D-fructose-1,6-bisphosphate <=> Glycerone-phosphate + Glyceraldehyde3-phosphate in the cytosol. D-fructose-1,6-bisphosphate D-glyceraldehyde-3-phosphate-lyase (glycerone-phosphate-forming) (EC 4.1.2.13, 4.1.2.7), encoded by QQR26000_1 or QQR28087_1. KEGG R01068; MetaNetX MNXR99459.
- Sedoheptulose 1,7-bisphosphate <=> Glycerone-phosphate + D-Erythrose4-phosphate in the cytosol. Sedoheptulose 1,7-bisphosphate D-glyceraldehyde-3-phosphate-lyase (EC 4.1.2.13, 4.1.2.7), encoded by QQR26000_1 or QQR28087_1. KEGG R01829; MetaNetX MNXR99461.
- D-fructose-1-phosphate <=> Glycerone-phosphate + D-Glyceraldehyde in the cytosol. D-Fructose 1-phosphate D-glyceraldehyde-3-phosphate-lyase (EC 4.1.2.13, 4.1.2.7), encoded by QQR26000_1 or QQR28087_1. KEGG R02568; MetaNetX MNXR99460.
- 1,6-di-O-phosphonato-beta-D-fructofuranose <=> Glycerone-phosphate + Glyceraldehyde3-phosphate in the cytosol. beta-D-fructose-1,6-bisphosphate D-glyceraldehyde-3-phosphate-lyase (glycerone-phosphate-forming) (EC 4.1.2.13, 4.1.2.7), encoded by QQR26000_1 or QQR28087_1.
- CTP + D-fructose-6-phosphate => H+ + CDP + D-fructose-1,6-bisphosphate in the cytosol. CTP:D-fructose-6-phosphate 1-phosphotransferase (EC 2.7.1.11), encoded by QQR26884_1. KEGG R00767; MetaNetX MNXR106674.
- UTP + D-fructose-6-phosphate => H+ + UDP + D-fructose-1,6-bisphosphate in the cytosol. UTP:D-fructose-6-phosphate 1-phosphotransferase (EC 2.7.1.11), encoded by QQR26884_1. KEGG R00769; MetaNetX MNXR106676.
- ITP + D-fructose-6-phosphate => H+ + IDP + D-fructose-1,6-bisphosphate in the cytosol. ITP:D-fructose-6-phosphate 1-phosphotransferase (EC 2.7.1.11), encoded by QQR26884_1. KEGG R00770; MetaNetX MNXR106677.
- ATP + Sedoheptulose7-phosphate => H+ + ADP + Sedoheptulose 1,7-bisphosphate in the cytosol. ATP:Sedoheptulose 7-phosphate 1-phosphotransferase (EC 2.7.1.11), encoded by QQR26884_1. KEGG R01843; MetaNetX MNXR102510.
- CTP + Sedoheptulose7-phosphate => H+ + CDP + Sedoheptulose 1,7-bisphosphate in the cytosol. CTP:Sedoheptulose 7-phosphate 1-phosphotransferase (EC 2.7.1.11), encoded by QQR26884_1.
- UTP + Sedoheptulose7-phosphate => H+ + UDP + Sedoheptulose 1,7-bisphosphate in the cytosol. UTP:Sedoheptulose 7-phosphate 1-phosphotransferase (EC 2.7.1.11), encoded by QQR26884_1.
- ITP + Sedoheptulose7-phosphate => H+ + IDP + Sedoheptulose 1,7-bisphosphate in the cytosol. ITP:Sedoheptulose 7-phosphate 1-phosphotransferase (EC 2.7.1.11), encoded by QQR26884_1.
- ATP + D-Tagatose 6-phosphate => H+ + ADP + D-Tagatose 1,6-biphosphate in the cytosol. ATP:D-tagatose-6-phosphate 1-phosphotransferase (EC 2.7.1.144), encoded by QQR25222_1 or QQR26884_1. KEGG R03236; MetaNetX MNXR102509.
- CTP + D-Tagatose 6-phosphate => H+ + CDP + D-Tagatose 1,6-biphosphate in the cytosol. CTP:D-Tagatose 6-phosphate 1-phosphotransferase (EC 2.7.1.11), encoded by QQR26884_1. KEGG R03237; MetaNetX MNXR108039.
- UTP + D-Tagatose 6-phosphate => H+ + UDP + D-Tagatose 1,6-biphosphate in the cytosol. UTP:D-Tagatose 6-phosphate 1-phosphotransferase (EC 2.7.1.11), encoded by QQR26884_1. KEGG R03238; MetaNetX MNXR108040.
- ITP + D-Tagatose 6-phosphate => H+ + IDP + D-Tagatose 1,6-biphosphate in the cytosol. ITP:D-Tagatose 6-phosphate 1-phosphotransferase (EC 2.7.1.11), encoded by QQR26884_1. KEGG R03239; MetaNetX MNXR108041.
- Formaldehyde + D-Ribulose5-phosphate <=> D-arabino-6-Phospho-hex-3-ulose in the cytosol. D-arabino-hex-3-ulose-6-phosphate formaldehyde-lyase (D-ribulose-5-phosphate-forming) (EC 4.1.2.43), encoded by QQR25179_1. KEGG R05338; MetaNetX MNXR109495.
- CTP + 6-O-phosphonato-beta-D-fructofuranose => H+ + CDP + 1,6-di-O-phosphonato-beta-D-fructofuranose in the cytosol. CTP:D-fructose-6-phosphate 1-phosphotransferase (EC 2.7.1.11), encoded by QQR26884_1.
- UTP + 6-O-phosphonato-beta-D-fructofuranose => H+ + UDP + 1,6-di-O-phosphonato-beta-D-fructofuranose in the cytosol. UTP:D-fructose-6-phosphate 1-phosphotransferase (EC 2.7.1.11), encoded by QQR26884_1.
- ITP + 6-O-phosphonato-beta-D-fructofuranose => H+ + IDP + 1,6-di-O-phosphonato-beta-D-fructofuranose in the cytosol. ITP:D-fructose-6-phosphate 1-phosphotransferase (EC 2.7.1.11), encoded by QQR26884_1.
- ATP + 6-O-phosphonato-beta-D-fructofuranose => H+ + ADP + 1,6-di-O-phosphonato-beta-D-fructofuranose in the cytosol. ATP:D-fructose-6-phosphate 1-phosphotransferase (EC 2.7.1.11), encoded by QQR26884_1.

Genes: QQR26884_1, QQR26000_1, QQR28087_1, QQR25222_1, QQR25179_1